Organism: Homo sapiens
Category: Metabolic

## Summary
A triglyceride (TG, triacylglycerol, TAG, or triacylglyceride) is an ester derived from glycerol and three fatty acids. Triglycerides are the main constituents of body fat in humans and other animals, as well as vegetable fat. They are also present in the blood to enable the bidirectional transference of adipose fat and blood glucose from the liver, and are a major component of human skin oils. (Wikipedia) De novo biosynthesis of triglycerides is also known as the phosphatidic acid pathway, and it is mainly associated with the liver and adipose tissue. All membrane-localized enzymes are coloured dark green in the image. First, dihydroxyacetone phosphate (or glycerone phosphate) from glycolysis is used by the cytosolic enzyme glycerol-3-phosphate dehydrogenase [NAD(+)] to synthesize sn-glycerol 3-phosphate. Second, the mitochondrial outer membrane enzyme glycerol-3-phosphate acyltransferase esterifies an acyl-group to the sn-1 position of sn-glycerol 3-phosphate to form 1-acyl-sn-glycerol 3-phosphate (lysophosphatidic acid or LPA). The next three steps are localized to the endoplasmic reticulum membrane. The enzyme 1-acyl-sn-glycerol-3-phosphate acyltransferase converts LPA into phosphatidic acid (1,2-diacyl-sn-glycerol 3-phosphate) by esterifying an acyl-group to the sn-2 position of the glycerol backbone. Next, magnesium-dependent phosphatidate phosphatase catalyzes the conversion of phosphatidic acid into diacylglycerol. Last, the enzyme diacylglycerol O-acyltransferase synthesizes triacylglycerol from diacylglycerol and a fatty acyl-CoA.

## Reactions
1. NADH + Dihydroxyacetone phosphate + Hydrogen Ion => NAD + Glycerol 3-phosphate; catalyst: Glycerol-3-phosphate dehydrogenase [NAD(+)], cytoplasmic (GPD1)
2. Stearoyl-CoA + Glycerol 3-phosphate => Coenzyme A + LPA(18:0/0:0); catalyst: Glycerol-3-phosphate acyltransferase 1, mitochondrial (GPAM)
3. Nervonoyl-CoA + LPA(18:0/0:0) => Coenzyme A + PA(18:0/24:1(15Z)); catalyst: 1-acyl-sn-glycerol-3-phosphate acyltransferase alpha (AGPAT1)
4. Water + PA(18:0/24:1(15Z)) => DG(18:0/24:1(15Z)/0:0) + Phosphate; catalyst: Phosphatidate phosphatase LPIN1 (LPIN1)
5. DG(18:0/24:1(15Z)/0:0) + Myristoleoyl-CoA => Coenzyme A + TG(18:0/24:1(15Z)/14:1(9Z)); catalyst: Diacylglycerol O-acyltransferase 1 (DGAT1)

## Linked pathways
Glycolysis via Dihydroxyacetone phosphate

## Proteins
Glycerol-3-phosphate acyltransferase 1, mitochondrial (GPAM, Q9HCL2); Glycerol-3-phosphate dehydrogenase [NAD(+)], cytoplasmic (GPD1, P21695); 1-acyl-sn-glycerol-3-phosphate acyltransferase alpha (AGPAT1, Q99943); Diacylglycerol O-acyltransferase 1 (DGAT1, O75907); Phosphatidate phosphatase LPIN1 (LPIN1, Q14693)

## Metabolites
Coenzyme A; DG(18:0/24:1(15Z)/0:0); Dihydroxyacetone phosphate; Glycerol 3-phosphate; Hydrogen Ion; LPA(18:0/0:0); Myristoleoyl-CoA; NAD; NADH; Nervonoyl-CoA; PA(18:0/24:1(15Z)); Phosphate; Stearoyl-CoA; TG(18:0/24:1(15Z)/14:1(9Z)); Water

## References
PMID 18238778, PMID 21873652, PMID 16214399, PMID 8944226, PMID 24549054, PMID 7772607, PMID 14702039, PMID 17974005

Pathway: De Novo Triacylglycerol Biosynthesis TG(18:0/24:1(15Z)/14:1(9Z)) (SMP0018560, PW019435)